One subsystem of GCF_964247825.1 (pascalaldo/bigg_models_data), a genome-scale metabolic model of an organism or community that the file does not name: 31 reactions and 26 genes.
The model file names no subsystems; reactions are grouped by the subsystem or pathway that their identifiers have in BiGG, VMH, KEGG or MetaCyc, so a group may be only a fragment of its pathway.

reaction | equation | compartment | EC | gene rule | PMID
3-hydroxyacyl-[acyl-carrier-protein] dehydratase (n-C8:0) | (R)-3-Hydroxyoctanoyl-[acyl-carrier protein] -> H2O + Trans-Oct-2-enoyl-[acyl-carrier protein] | cytosol | 2.3.1.-, 2.3.1.85, 2.3.1.86, 4.2.1.58, 4.2.1.59, 4.2.1.61 | CLOINNGCF_964247825_04090 | -
Enoyl-[acyl-carrier-protein] reductase (NADH) (n-C8:0) | H+ + NADH + Trans-Oct-2-enoyl-[acyl-carrier protein] -> NAD+ + Octanoyl-ACP (n-C8:0ACP) | cytosol | 2.3.1.- | CLOINNGCF_964247825_04115 | -
Fatty-acyl-ACP hydrolase | H2O + Octanoyl-ACP (n-C8:0ACP) -> Acyl carrier protein + H+ + Octanoate (n-C8:0) | cytosol | 3.1.2.21 | - | -
Acyl-[acyl-carrier-protein] synthetase  (n-C16:1) | Acyl carrier protein + ATP + Hexadecenoate (n-C16:1) -> AMP + Cis-hexadec-9-enoyl-[acyl-carrier protein] (n-C16:1) + Diphosphate | cytosol | - | - | -
Acyl-[acyl-carrier-protein] synthetase  (n-C12:0) | Acyl carrier protein + ATP + Dodecanoate (n-C12:0) -> AMP + Dodecanoyl-ACP (n-C12:0ACP) + Diphosphate | cytosol | 6.2.1. | - | -
D-alanine-D-alanine ligase (reversible) | 2 D-Alanine + ATP <-> ADP + D-Alanyl-D-alanine + H+ + Phosphate | cytosol | 6.3.2.4 | CLOINNGCF_964247825_13015 or CLOINNGCF_964247825_15690 | -
UDP-N-acetylmuramoyl-L-alanyl-D-glutamyl-meso-2,6-diaminopimeloyl-D-alanyl-D-alanine synthetase | D-Alanyl-D-alanine + ATP + UDP-N-acetylmuramoyl-L-alanyl-D-gamma-glutamyl-meso-2,6-diaminopimelate -> ADP + H+ + Phosphate + UDP-N-acetylmuramoyl-L-alanyl-D-glutamyl-meso-2,6-diaminopimeloyl-D-alanyl-D-alanine | cytosol | 6.3.2.10 | CLOINNGCF_964247825_13020 or CLOINNGCF_964247825_16180 | -
Phospho-N-acetylmuramoyl-pentapeptide-transferase (meso-2,6-diaminopimelate) | Undecaprenyl phosphate + UDP-N-acetylmuramoyl-L-alanyl-D-glutamyl-meso-2,6-diaminopimeloyl-D-alanyl-D-alanine -> Undecaprenyl-diphospho-N-acetylmuramoyl-L-alanyl-D-glutamyl-meso-2,6-diaminopimeloyl-D-alanyl-D-alanine + UMP | cytosol | 2.7.8.13 | CLOINNGCF_964247825_18085 | -
UDP-N-acetylglucosamine-N-acetylmuramyl-(pentapeptide)pyrophosphoryl-undecaprenol N-acetylglucosamine transferase | UDP-N-acetyl-D-glucosamine + Undecaprenyl-diphospho-N-acetylmuramoyl-L-alanyl-D-glutamyl-meso-2,6-diaminopimeloyl-D-alanyl-D-alanine -> H+ + Undecaprenyl-diphospho-N-acetylmuramoyl-(N-acetylglucosamine)-L-ala-D-glu-meso-2,6-diaminopimeloyl-D-ala-D-ala + UDP | cytosol | 2.4.1.227 | CLOINNGCF_964247825_11955 | -
Fatty-acyl-ACP hydrolase | H2O + Cis-tetradec-7-enoyl-[acyl-carrier protein] (n-C14:1) -> Acyl carrier protein + H+ + Tetradecenoate (n-C14:1) | cytosol | 3.1.2.14 | - | -
Fatty-acid-CoA thioesterase (tetradecanoate) | H2O + Tetradecanoyl-CoA (n-C14:0CoA) -> CoA + H+ + Tetradecanoate (n-C14:0) | cytosol | 3.1.2.2 | - | -
Fatty-acid-CoA ligase (tetradecenoate transport via vectoral Co-A coupling) | ATP [cytosol] + CoA [cytosol] + H+ [periplasm] + Tetradecenoate (n-C14:1) [periplasm] -> AMP [cytosol] + H+ [cytosol] + Diphosphate [cytosol] + Tetradecenoyl-CoA (n-C14:1CoA) [cytosol] | several | - | - | -
Fatty-acid-CoA ligase (hexadecenoate transport via vectoral Co-A coupling) | ATP [cytosol] + CoA [cytosol] + H+ [periplasm] + Hexadecenoate (n-C16:1) [periplasm] -> AMP [cytosol] + H+ [cytosol] + Hexadecenoyl-CoA (n-C16:1CoA) [cytosol] + Diphosphate [cytosol] | several | - | - | -
Fatty-acid-CoA thioesterase (hexadecenoate) | H2O + Hexadecenoyl-CoA (n-C16:1CoA) -> CoA + H+ + Hexadecenoate (n-C16:1) | cytosol | - | - | -
Fatty-acid-CoA ligase (octadecanoate transport via vectoral Co-A coupling) | ATP [cytosol] + CoA [cytosol] + H+ [periplasm] + Octadecanoate (n-C18:0) [periplasm] -> AMP [cytosol] + H+ [cytosol] + Diphosphate [cytosol] + Stearoyl-CoA (n-C18:0CoA) [cytosol] | several | - | - | -
Glucosamine-1-phosphate N-acetyltransferase | Acetyl-CoA + D-Glucosamine 1-phosphate -> N-Acetyl-D-glucosamine 1-phosphate + CoA + H+ | cytosol | 2.3.1.157, 2.3.1.4 | CLOINNGCF_964247825_06815 or CLOINNGCF_964247825_15140 or CLOINNGCF_964247825_18625 | -
UDP-N-acetylglucosamine diphosphorylase | N-Acetyl-D-glucosamine 1-phosphate + H+ + UTP -> Diphosphate + UDP-N-acetyl-D-glucosamine | cytosol | 2.7.7.23 | CLOINNGCF_964247825_06815 or CLOINNGCF_964247825_15140 or CLOINNGCF_964247825_18625 | -
UDP-N-acetylglucosamine 1-carboxyvinyltransferase | Phosphoenolpyruvate + UDP-N-acetyl-D-glucosamine -> Phosphate + UDP-N-acetyl-3-O-(1-carboxyvinyl)-D-glucosamine | cytosol | 2.5.1.7 | CLOINNGCF_964247825_18515 | -
UDP-N-acetylenolpyruvoylglucosamine reductase | H+ + NADPH + UDP-N-acetyl-3-O-(1-carboxyvinyl)-D-glucosamine -> NADP+ + UDP-N-acetylmuramate | cytosol | 1.3.1.98 | CLOINNGCF_964247825_11545 or CLOINNGCF_964247825_11950 | -
UDP-N-acetylmuramoyl-L-alanine synthetase | L-Alanine + ATP + UDP-N-acetylmuramate -> ADP + H+ + Phosphate + UDP-N-acetylmuramoyl-L-alanine | cytosol | 6.3.2.8 | CLOINNGCF_964247825_01955 | -
UDP-N-acetylmuramoyl-L-alanyl-D-glutamate synthetase | ATP + D-Glutamate + UDP-N-acetylmuramoyl-L-alanine -> ADP + H+ + Phosphate + UDP-N-acetylmuramoyl-L-alanyl-D-glutamate | cytosol | 6.3.2.9 | CLOINNGCF_964247825_18090 | -
UDP-N-acetylmuramoyl-L-alanyl-D-glutamyl-meso-2,6-diaminopimelate synthetase | Meso-2,6-Diaminoheptanedioate + ATP + UDP-N-acetylmuramoyl-L-alanyl-D-glutamate -> ADP + H+ + Phosphate + UDP-N-acetylmuramoyl-L-alanyl-D-gamma-glutamyl-meso-2,6-diaminopimelate | cytosol | 6.3.2.13 | CLOINNGCF_964247825_10920 | -
UTP-glucose-1-phosphate uridylyltransferase (irreversible) | D-Glucose 1-phosphate + H+ + UTP -> Diphosphate + UDPglucose | cytosol | 2.7.7.64, 2.7.7.9 | CLOINNGCF_964247825_06815 or CLOINNGCF_964247825_15140 | -
Glutamine-fructose-6-phosphate transaminase | D-Fructose 6-phosphate + L-Glutamine -> D-Glucosamine 6-phosphate + L-Glutamate | cytosol | 2.6.1.16 | CLOINNGCF_964247825_07550 or CLOINNGCF_964247825_07825 or CLOINNGCF_964247825_12060 or CLOINNGCF_964247825_16410 or CLOINNGCF_964247825_20460 | -
Phosphoglucosamine mutase | D-Glucosamine 1-phosphate <-> D-Glucosamine 6-phosphate | cytosol | 5.4.2.10 | CLOINNGCF_964247825_04785 | -
Glutamate racemase | D-Glutamate <-> L-Glutamate | cytosol | 5.1.1.3 | CLOINNGCF_964247825_10370 | -
Myo-inositol 1-phosphatase | H2O + 1D-myo-Inositol 1-phosphate -> Myo-Inositol + Phosphate | cytosol | 3.1.3.25 | CLOINNGCF_964247825_04015 | -
Undecaprenyl-diphosphatase | H2O + Undecaprenyl diphosphate -> H+ + Phosphate + Undecaprenyl phosphate | cytosol | - | CLOINNGCF_964247825_18095 | -
GDP-mannose phyrophosphatase | GDP-D-mannose + H2O -> GMP + 2 H+ + D-Mannose 1-phosphate | cytosol | 3.6.1.-, 3.6.1.21 | - | -
Mannose-1-phosphate guanylyltransferase (GDP) | GDP + H+ + D-Mannose 1-phosphate -> GDP-D-mannose + Phosphate | cytosol | 2.7.7.22 | CLOINNGCF_964247825_06815 | -
Boundary reactions, extracellular space, leaves the system: Undecaprenyl phosphate.

Genes: CLOINNGCF_964247825_04090, CLOINNGCF_964247825_13015, CLOINNGCF_964247825_15690, CLOINNGCF_964247825_04115, CLOINNGCF_964247825_06815, CLOINNGCF_964247825_15140, CLOINNGCF_964247825_18625, CLOINNGCF_964247825_07550, CLOINNGCF_964247825_07825, CLOINNGCF_964247825_12060, CLOINNGCF_964247825_16410, CLOINNGCF_964247825_20460, CLOINNGCF_964247825_10370, CLOINNGCF_964247825_04015, CLOINNGCF_964247825_18085, CLOINNGCF_964247825_04785, CLOINNGCF_964247825_10920, CLOINNGCF_964247825_18515, CLOINNGCF_964247825_11955, CLOINNGCF_964247825_18090, CLOINNGCF_964247825_01955, CLOINNGCF_964247825_11545, CLOINNGCF_964247825_11950, CLOINNGCF_964247825_18095, CLOINNGCF_964247825_13020, CLOINNGCF_964247825_16180

Subsystem: Cell Envelope Biosynthesis